One subsystem of KBase model GCF_000828615.1, a genome-scale metabolic model of Thiolapillus brandeum: 10 reactions and 14 genes.
The model file names no subsystems; reactions are grouped by the subsystem or pathway that their identifiers have in BiGG, VMH, KEGG or MetaCyc, so a group may be only a fragment of its pathway.

reaction | equation | compartment | EC | gene rule | PMID
UDP-N-acetylmuramate:NADP+ oxidoreductase | NADP + UDP-MurNAc ⇌ NADPH + H+ + UDP-N-acetylglucosamine enolpyruvate | cytosol | 1.1.1.158, 1.3.1.98 | TBH_RS02900 | -
Phosphoenolpyruvate:UDP-N-acetyl-D-glucosamine 1-carboxyvinyl-transferase | UDP-N-acetylglucosamine + Phosphoenolpyruvate ⇌ Phosphate + UDP-N-acetylglucosamine enolpyruvate | cytosol | 2.5.1.7 | TBH_RS02310 | -
Acetyl-CoA:D-glucosamine-1-phosphate N-acetyltransferase | Acetyl-CoA + D-Glucosamine1-phosphate → CoA + H+ + N-Acetyl-D-glucosamine1-phosphate | cytosol | 2.3.1.157 | TBH_RS01210 | -
UTP:N-acetyl-alpha-D-glucosamine-1-phosphate uridylyltransferase | UTP + N-Acetyl-D-glucosamine1-phosphate ⇌ PPi + UDP-N-acetylglucosamine | cytosol | 2.7.7.23 | TBH_RS01210 | -
UDP-N-acetyl-D-glucosamine 2-epimerase | H2O + UDP-N-acetylglucosamine → UDP + N-Acetyl-D-mannosamine | cytosol | 3.2.1.183, 5.1.3.14 | TBH_RS03815 and TBH_RS13100 and TBH_RS13595 | -
phosphoenolpyruvate:N-acetyl-D-mannosamine C-(1-carboxyvinyl)transferase (phosphate-hydrolysing, 2-carboxy-2-oxoethyl-forming) | H2O + Phosphoenolpyruvate + N-Acetyl-D-mannosamine → Phosphate + Neu5Ac | cytosol | 2.5.1.56, 4.1.3.19 | TBH_RS03810 | -
CTP:N-acetylneuraminate cytidylyltransferase | CTP + Neu5Ac → PPi + H+ + CMP-N-acetylneuraminate | cytosol | 2.7.7.43 | TBH_RS03825 | -
UDP-N-acetyl-D-glucosamine 4-epimerase | UDP-N-acetylglucosamine ⇌ UDP-N-acetyl-D-galactosamine | cytosol | 5.1.3.2, 5.1.3.7 | TBH_RS11250 and TBH_RS01315 and TBH_RS13125 and TBH_RS02595 and TBH_RS03795 | -
UDP-N-acetyl-D-glucosamine 2-epimerase | UDP-N-acetylglucosamine ⇌ UDP-N-acetyl-D-mannosamine | cytosol | 5.1.3.14 | TBH_RS03815 and TBH_RS13595 and TBH_RS13100 | -
D-Glucosamine 1-phosphate 1,6-phosphomutase | D-Glucosamine1-phosphate ⇌ D-Glucosamine phosphate | cytosol | 5.4.2.10 | TBH_RS08855 | -

Genes: TBH_RS03825, TBH_RS03815, TBH_RS13100, TBH_RS13595, TBH_RS11250, TBH_RS01315, TBH_RS13125, TBH_RS02595, TBH_RS03795, TBH_RS03810, TBH_RS02900, TBH_RS02310, TBH_RS01210, TBH_RS08855

Subsystem: Amino sugar and nucleotide sugar metabolism